One subsystem of AGORA 1.03 Bacteroides xylanisolvens XB1A, a genome-scale metabolic model of Bacteroides xylanisolvens XB1A: 110 reactions and 31 genes.

1. 1-tetradecanoyl-sn-glycerol 3-phosphate O-acyltransferase (n-C12:0), EC 2.3.1.51
   1-acyl-sn-glycerol 3-phosphate(2-) + Dodecanoyl-ACP (n-C12:0ACP) → acyl carrier protein + 1,2-didodecanoyl-sn-glycerol 3-phosphate  (cytosol)
   Genes: (657309.4.peg.2417 and 657309.4.peg.2418) or 657309.4.peg.3226

2. 2-methylbutanoyl-CoA[acyl-carrier-protein] transferase
   2-methylbutanoyl-CoA(4-) + acyl carrier protein ⇌ 2-methylbutanoyl-ACP,2-methylbutyryl-ACP + CoA  (cytosol)
   Genes: 657309.4.peg.4172

3. 14-methyl-hexa-decanoyl-ACP[acyl-carrier-protein] transferase
   14-methyl-hexa-decanoyl-ACP + CoA ⇌ acyl carrier protein + fa12coa,Anteiso-C17:0 CoA Anteisoheptadecanoyl-CoA  (cytosol)
   Genes: 657309.4.peg.4172

4. 12-methyl-tetra-decanoyl-ACP[acyl-carrier-protein] transferase
   12-methyl-tetra-decanoyl-ACP + CoA ⇌ acyl carrier protein + fa4coa,Anteiso-C15:0 CoA Anteisopentadecanoyl-CoA  (cytosol)
   Genes: 657309.4.peg.4172

5. 2-methylpropionyl-CoA[acyl-carrier-protein] transferase
   acyl carrier protein + isobutyryl-CoA(4-) ⇌ 2-methylpropionyl-ACP,isobutyryl-ACP + CoA  (cytosol)
   Genes: 657309.4.peg.4172

6. 14-methyl-pentadecanoyl-ACP[acyl-carrier-protein] transferase
   14-methyl-pentadecanoyl-ACP + CoA ⇌ acyl carrier protein + fa6coa,Iso-C16:0 CoA Isohexadecanoyl-CoA  (cytosol)
   Genes: 657309.4.peg.4172

7. 15-methyl-hexa-decanoyl-ACP[acyl-carrier-protein] transferase
   15-methyl-hexa-decanoyl-ACP + CoA ⇌ acyl carrier protein + fa11coa, Iso-C17:0 CoA Isoheptadecanoyl-CoA  (cytosol)
   Genes: 657309.4.peg.4172

8. 13-methyl-tetra-decanoyl-ACP[acyl-carrier-protein] transferase
   13-methyl-tetra-decanoyl-ACP + CoA ⇌ acyl carrier protein + fa3coa,Iso-C15:0 CoA Isopentadecanoyl-CoA  (cytosol)
   Genes: 657309.4.peg.4172

9. 12-methyl-tridecanoyl-ACP[acyl-carrier-protein] transferase
   12-methyl-tridecanoyl-ACP + CoA ⇌ acyl carrier protein + fa1coa,Iso-C14:0 CoA Isotetradecanoyl-CoA  (cytosol)
   Genes: 657309.4.peg.4172

10. 3-methylbutanoyl-CoA[acyl-carrier-protein] transferase
   acyl carrier protein + Isovaleryl-CoA ⇌ 3-methylbutanoyl-ACP,isovaleryl-ACP + CoA  (cytosol)
   Genes: 657309.4.peg.4172

11. hexadecanoyl-ACP[acyl-carrier-protein] transferase
   CoA + Palmitoyl-ACP (n-C16:0ACP) ⇌ acyl carrier protein + Palmitoyl-CoA (n-C16:0CoA)  (cytosol)
   Genes: 657309.4.peg.4172

12. stearyl-ACP[acyl-carrier-protein] transferase
   CoA + Octadecanoyl-ACP (n-C18:0ACP) ⇌ acyl carrier protein + Stearoyl-CoA (n-C18:0CoA)  (cytosol)
   Genes: 657309.4.peg.4172

13. tetradecanoyl-ACP[acyl-carrier-protein] transferase
   CoA + Myristoyl-ACP (n-C14:0ACP) ⇌ acyl carrier protein + Tetradecanoyl-CoA (n-C14:0CoA)  (cytosol)
   Genes: 657309.4.peg.4172

14. myristoyl-1-acylglycerol-3-phosphate O-acyltransferase
   1-tetradecanoyl-sn-glycerol 3-phosphate + Tetradecanoyl-CoA (n-C14:0CoA) → CoA + 1,2-ditetradecanoyl-sn-glycerol 3-phosphate  (cytosol)
   Genes: (657309.4.peg.2417 and 657309.4.peg.2418) or 657309.4.peg.3226

15. CDP-diacylglycerol synthetase (n-C14:0), EC 2.7.7.41
   CTP + H+ + 1,2-ditetradecanoyl-sn-glycerol 3-phosphate → CDP-1,2-ditetradecanoylglycerol + Diphosphate  (cytosol)
   Genes: 657309.4.peg.1953 or 657309.4.peg.2419

16. Phosphatidylglycerol synthase (n-C14:0)
   CDP-1,2-ditetradecanoylglycerol + Glycerol 3-phosphate → CMP + H+ + Phosphatidylglycerophosphate (ditetradecanoyl, n-C14:0)  (cytosol)
   Genes: 657309.4.peg.2420 or 657309.4.peg.3524

17. phosphatidylglycerol phosphate phosphatase (n-C14:0)
   H2O + Phosphatidylglycerophosphate (ditetradecanoyl, n-C14:0) → Phosphatidylglycerol (ditetradecanoyl, n-C14:0) + phosphate  (cytosol)
   Genes: 657309.4.peg.3526

18. myristoyl-cardiolipin synthase
   2 Phosphatidylglycerol (ditetradecanoyl, n-C14:0) ⇌ cardiolipin (tetratetradecanoyl, n-C14:0) + Glycerol  (cytosol)
   Genes: 657309.4.peg.1923 or 657309.4.peg.26

19. palmitoyl-cardiolipin synthase
   2 Phosphatidylglycerol (dihexadecanoyl, n-C16:0) ⇌ cardiolipin (tetrahexadecanoyl, n-C16:0) + Glycerol  (cytosol)
   Genes: 657309.4.peg.1923 or 657309.4.peg.26

20. stearoyl-cardiolipin synthase
   2 Phosphatidylglycerol (dioctadecanoyl, n-C18:0) ⇌ cardiolipin (tetraoctadecanoyl, n-C18:0) + Glycerol  (cytosol)
   Genes: 657309.4.peg.1923 or 657309.4.peg.26

21. anteisopentadecanoyl-cardiolipin synthase
   2 Phosphatidylglycerol (12-methyl-tetradecanoyl, anteiso-C15) ⇌ cardiolipin (12-methyl-tetradecanoyl, anteiso-C15) + Glycerol  (cytosol)
   Genes: 657309.4.peg.1923 or 657309.4.peg.26

22. anteisoheptadecanoyl-cardiolipin synthase
   2 Phosphatidylglycerol (14-methyl-hexadecanoyl, anteiso-C17) ⇌ cardiolipin (14-methyl-hexadecanoyl, anteiso-C17) + Glycerol  (cytosol)
   Genes: 657309.4.peg.1923 or 657309.4.peg.26

23. isotetradecanoyl-cardiolipin synthase
   2 Phosphatidylglycerol (12-methyltridecanoyl, iso-C14) ⇌ cardiolipin (12-methyl-tridecanoyl, iso-C14) + Glycerol  (cytosol)
   Genes: 657309.4.peg.1923 or 657309.4.peg.26

24. isopentadecanoyl-cardiolipin synthase
   2 Phosphatidylglycerol (13-methyltetradecanoyl, iso-C15) ⇌ cardiolipin (13-methyl-tetradecanoyl, iso-C15) + Glycerol  (cytosol)
   Genes: 657309.4.peg.1923 or 657309.4.peg.26

25. isohexadecanoyl-cardiolipin synthase
   2 Phosphatidylglycerol (14-methylpentadecanoyl, iso-C16) ⇌ cardiolipin (14-methyl-pentadecanoyl, iso-C16) + Glycerol  (cytosol)
   Genes: 657309.4.peg.1923 or 657309.4.peg.26

26. isoheptadecanoyl-cardiolipin synthase
   2 Phosphatidylglycerol (15-methyl-hexadecanoyl, iso-C17) ⇌ cardiolipin (15-methyl-hexadecanoyl, iso-C17) + Glycerol  (cytosol)
   Genes: 657309.4.peg.1923 or 657309.4.peg.26

27. Glycerol Kinase, EC 2.7.1.30
   ATP + Glycerol → ADP + Glycerol 3-phosphate + H+  (cytosol)

28. Glycerol-3-Phosphate Dehydrogenase (NAD), EC 1.1.1.8, 1.1.1.94
   Glycerol 3-phosphate + NAD+ ⇌ Dihydroxyacetone phosphate + H+ + NADH  (cytosol)
   Genes: 657309.4.peg.4745

29. Alkaline Phosphatase, EC 3.1.3, 3.1.3.1, 3.1.3.2
   Dihydroxyacetone phosphate + H2O → glycerone + phosphate  (cytosol)
   Genes: 657309.4.peg.1051 or (657309.4.peg.1885 and 657309.4.peg.1886) or 657309.4.peg.2343 or 657309.4.peg.2843 or 657309.4.peg.3757

30. glycerol-3-phosphate dehydrogenase (NADP), EC 1.1.1.94
   Glycerol 3-phosphate + NADP+ ⇌ Dihydroxyacetone phosphate + H+ + NADPH  (cytosol)
   Genes: 657309.4.peg.4745

31. Phosphatidylglycerol synthase (n-C12:0), EC 2.7.8.5
   CDP-1,2-didodecanoylglycerol + Glycerol 3-phosphate → CMP + H+ + Phosphatidylglycerophosphate (didodecanoyl, n-C12:0)  (cytosol)
   Genes: 657309.4.peg.2420 or 657309.4.peg.3524

32. phosphatidylglycerol phosphate phosphatase (n-C14:0), EC 3.1.3.27
   H2O + Phosphatidylglycerophosphate (didodecanoyl, n-C12:0) → Phosphatidylglycerol (didodecanoyl, n-C12:0) + phosphate  (cytosol)
   Genes: 657309.4.peg.3526

33. Phosphatidylglycerol synthase (n-C14:1)
   CDP-1,2-ditetradec-7-enoylglycerol + Glycerol 3-phosphate → CMP + H+ + Phosphatidylglycerophosphate (ditetradec-7-enoyl, n-C14:1)  (cytosol)
   Genes: 657309.4.peg.2420 or 657309.4.peg.3524

34. phosphatidylglycerol phosphate phosphatase (n-C14:1)
   H2O + Phosphatidylglycerophosphate (ditetradec-7-enoyl, n-C14:1) → Phosphatidylglycerol (ditetradec-7-enoyl, n-C14:1) + phosphate  (cytosol)
   Genes: 657309.4.peg.3526

35. Phosphatidylglycerol synthase (n-C16:0), EC 2.7.8.5
   CDP-1,2-dihexadecanoylglycerol + Glycerol 3-phosphate → CMP + H+ + Phosphatidylglycerophosphate (dihexadecanoyl, n-C16:0)  (cytosol)
   Genes: 657309.4.peg.2420 or 657309.4.peg.3524

36. phosphatidylglycerol phosphate phosphatase (n-C16:0), EC 3.1.3.27
   H2O + Phosphatidylglycerophosphate (dihexadecanoyl, n-C16:0) → Phosphatidylglycerol (dihexadecanoyl, n-C16:0) + phosphate  (cytosol)
   Genes: 657309.4.peg.3526

37. Phosphatidylglycerol synthase (n-C16:1), EC 2.7.8.5
   CDP-1,2-dihexadec-9-enoylglycerol + Glycerol 3-phosphate → CMP + H+ + Phosphatidylglycerophosphate (dihexadec-9-enoyl, n-C16:1)  (cytosol)
   Genes: 657309.4.peg.2420 or 657309.4.peg.3524

38. phosphatidylglycerol phosphate phosphatase (n-C16:1), EC 3.1.3.27
   H2O + Phosphatidylglycerophosphate (dihexadec-9-enoyl, n-C16:1) → Phosphatidylglycerol (dihexadec-9-enoyl, n-C16:1) + phosphate  (cytosol)
   Genes: 657309.4.peg.3526

39. Phosphatidylglycerol synthase (n-C18:0), EC 2.7.8.5
   CDP-1,2-dioctadecanoylglycerol + Glycerol 3-phosphate → CMP + H+ + Phosphatidylglycerophosphate (dioctadecanoyl, n-C18:0)  (cytosol)
   Genes: 657309.4.peg.2420 or 657309.4.peg.3524

40. phosphatidylglycerol phosphate phosphatase (n-C18:0), EC 3.1.3.27
   H2O + Phosphatidylglycerophosphate (dioctadecanoyl, n-C18:0) → Phosphatidylglycerol (dioctadecanoyl, n-C18:0) + phosphate  (cytosol)
   Genes: 657309.4.peg.3526

41. Phosphatidylglycerol synthase (n-C18:1), EC 2.7.8.5
   CDP-1,2-dioctadec-11-enoylglycerol + Glycerol 3-phosphate → CMP + H+ + Phosphatidylglycerophosphate (dioctadec-11-enoyl, n-C18:1)  (cytosol)
   Genes: 657309.4.peg.2420 or 657309.4.peg.3524

42. phosphatidylglycerol phosphate phosphatase (n-C18:1), EC 3.1.3.27
   H2O + Phosphatidylglycerophosphate (dioctadec-11-enoyl, n-C18:1) → Phosphatidylglycerol (dioctadec-11-enoyl, n-C18:1) + phosphate  (cytosol)
   Genes: 657309.4.peg.3526

43. anteisopentadecanoyl-CDPdiacylglycerolsn-glycerol-3-phosphate 3-phosphatidyltransferase
   CDP-1,2-dianteisopentadecanoylglycerol (12-methyl-tetradecanoyl, anteiso-C15) + Glycerol 3-phosphate → CMP + H+ + Phosphatidylglycerophosphate (12-methyl-tetradecanoyl, anteiso-C15)  (cytosol)
   Genes: 657309.4.peg.2420 or 657309.4.peg.3524

44. anteisopentadecanoyl-Phosphatidylglycerophosphate phosphohydrolase
   H2O + Phosphatidylglycerophosphate (12-methyl-tetradecanoyl, anteiso-C15) → Phosphatidylglycerol (12-methyl-tetradecanoyl, anteiso-C15) + phosphate  (cytosol)
   Genes: 657309.4.peg.3526

45. anteisoheptadecanoyl-CDPdiacylglycerolsn-glycerol-3-phosphate 3-phosphatidyltransferase
   CDP-1,2-dianteisoheptadecanoylglycerol (14-methyl-hexadecanoyl, anteiso-C17) + Glycerol 3-phosphate → CMP + H+ + Phosphatidylglycerophosphate (14-methyl-hexadecanoyl, anteiso-C17)  (cytosol)
   Genes: 657309.4.peg.2420 or 657309.4.peg.3524

46. anteisoheptadecanoyl-Phosphatidylglycerophosphate phosphohydrolase
   H2O + Phosphatidylglycerophosphate (14-methyl-hexadecanoyl, anteiso-C17) → Phosphatidylglycerol (14-methyl-hexadecanoyl, anteiso-C17) + phosphate  (cytosol)
   Genes: 657309.4.peg.3526

47. isotetradecanoyl-CDPdiacylglycerolsn-glycerol-3-phosphate 3-phosphatidyltransferase
   CDP-1,2-diisotetradecanoylglycerol (12-methyl-tridecanoyl, iso-C14) + Glycerol 3-phosphate → CMP + H+ + Phosphatidylglycerophosphate (12-methyltridecanoyl, iso-C14)  (cytosol)
   Genes: 657309.4.peg.2420 or 657309.4.peg.3524

48. isotetradecanoyl-Phosphatidylglycerophosphate phosphohydrolase
   H2O + Phosphatidylglycerophosphate (12-methyltridecanoyl, iso-C14) → Phosphatidylglycerol (12-methyltridecanoyl, iso-C14) + phosphate  (cytosol)
   Genes: 657309.4.peg.3526

49. isopentadecanoyl-CDPdiacylglycerolsn-glycerol-3-phosphate 3-phosphatidyltransferase
   CDP-1,2-diisopentadecanoylglycerol (13-methyl-tetradecanoyl, iso-C15) + Glycerol 3-phosphate → CMP + H+ + Phosphatidylglycerophosphate (13-methyltetradecanoyl, iso-C15)  (cytosol)
   Genes: 657309.4.peg.2420 or 657309.4.peg.3524

50. isopentadecanoyl-Phosphatidylglycerophosphate phosphohydrolase
   H2O + Phosphatidylglycerophosphate (13-methyltetradecanoyl, iso-C15) → Phosphatidylglycerol (13-methyltetradecanoyl, iso-C15) + phosphate  (cytosol)
   Genes: 657309.4.peg.3526

51. isohexadecanoyl-CDPdiacylglycerolsn-glycerol-3-phosphate 3-phosphatidyltransferase
   CDP-1,2-diisohexadecanoylglycerol (14-methyl-pentadecanoyl, iso-C16) + Glycerol 3-phosphate → CMP + H+ + Phosphatidylglycerophosphate (14-methylpentadecanoyl, iso-C16)  (cytosol)
   Genes: 657309.4.peg.2420 or 657309.4.peg.3524

52. isohexadecanoyl-Phosphatidylglycerophosphate phosphohydrolase
   H2O + Phosphatidylglycerophosphate (14-methylpentadecanoyl, iso-C16) → Phosphatidylglycerol (14-methylpentadecanoyl, iso-C16) + phosphate  (cytosol)
   Genes: 657309.4.peg.3526

53. isoheptadecanoyl-CDPdiacylglycerolsn-glycerol-3-phosphate 3-phosphatidyltransferase
   CDP-1,2-diisoheptadecanoylglycerol (15-methyl-hexadecanoyl, iso-C17) + Glycerol 3-phosphate → CMP + H+ + Phosphatidylglycerophosphate (15-methyl-hexadecanoyl, iso-C17)  (cytosol)
   Genes: 657309.4.peg.2420 or 657309.4.peg.3524

54. isoheptadecanoyl-Phosphatidylglycerophosphate phosphohydrolase
   H2O + Phosphatidylglycerophosphate (15-methyl-hexadecanoyl, iso-C17) → Phosphatidylglycerol (15-methyl-hexadecanoyl, iso-C17) + phosphate  (cytosol)
   Genes: 657309.4.peg.3526

55. Phosphatidylserine syntase (n-C14:0)
   CDP-1,2-ditetradecanoylglycerol + L-serine → CMP + H+ + phosphatidylserine (ditetradecanoyl, n-C14:0)  (cytosol)
   Genes: 657309.4.peg.4656

56. Phosphatidylserine decarboxylase (n-C14:0)
   H+ + phosphatidylserine (ditetradecanoyl, n-C14:0) → CO2 + phosphatidylethanolamine (ditetradecanoyl, n-C14:0)  (cytosol)
   Genes: 657309.4.peg.4657

57. stearoyl-1-acylglycerol-3-phosphate O-acyltransferase
   1-octadecanoyl-sn-glycerol 3-phosphate + Stearoyl-CoA (n-C18:0CoA) → CoA + 1,2-dioctadecanoyl-sn-glycerol 3-phosphate  (cytosol)
   Genes: (657309.4.peg.2417 and 657309.4.peg.2418) or 657309.4.peg.3226

58. CDP-diacylglycerol synthetase (n-C18:0), EC 2.7.7.41
   CTP + H+ + 1,2-dioctadecanoyl-sn-glycerol 3-phosphate → CDP-1,2-dioctadecanoylglycerol + Diphosphate  (cytosol)
   Genes: 657309.4.peg.1953 or 657309.4.peg.2419

59. Phosphatidylserine syntase (n-C18:0), EC 2.7.8.8
   CDP-1,2-dioctadecanoylglycerol + L-serine → CMP + H+ + phosphatidylserine (dioctadecanoyl, n-C18:0)  (cytosol)
   Genes: 657309.4.peg.4656

60. Phosphatidylserine decarboxylase (n-C18:0), EC 4.1.1.65
   H+ + phosphatidylserine (dioctadecanoyl, n-C18:0) → CO2 + phosphatidylethanolamine (dioctadecanoyl, n-C18:0)  (cytosol)
   Genes: 657309.4.peg.4657

61. palmitoyl-1-acylglycerol-3-phosphate O-acyltransferase
   1-hexadecanoyl-sn-glycerol 3-phosphate + Palmitoyl-CoA (n-C16:0CoA) → CoA + 1,2-dihexadecanoyl-sn-glycerol 3-phosphate  (cytosol)
   Genes: (657309.4.peg.2417 and 657309.4.peg.2418) or 657309.4.peg.3226

62. CDP-diacylglycerol synthetase (n-C16:0), EC 2.7.7.41
   CTP + H+ + 1,2-dihexadecanoyl-sn-glycerol 3-phosphate → CDP-1,2-dihexadecanoylglycerol + Diphosphate  (cytosol)
   Genes: 657309.4.peg.1953 or 657309.4.peg.2419

63. Phosphatidylserine syntase (n-C16:0), EC 2.7.8.8
   CDP-1,2-dihexadecanoylglycerol + L-serine → CMP + H+ + phosphatidylserine (dihexadecanoyl, n-C16:0)  (cytosol)
   Genes: 657309.4.peg.4656

64. Phosphatidylserine decarboxylase (n-C16:0), EC 4.1.1.65
   H+ + phosphatidylserine (dihexadecanoyl, n-C16:0) → CO2 + phosphatidylethanolamine (dihexadecanoyl, n-C16:0)  (cytosol)
   Genes: 657309.4.peg.4657

65. isotetradecanoyl-1-acylglycerol-3-phosphate O-acyltransferase
   1-isotetradecanoyl-sn-glycerol 3-phosphate (12-methyl-tridecanoyl, iso-C14) + fa1coa,Iso-C14:0 CoA Isotetradecanoyl-CoA → CoA + H+ + 1,2-diisotetradecanoyl-sn-glycerol 3-phosphate (12-methyl-tridecanoyl, iso-C14)  (cytosol)
   Genes: (657309.4.peg.2417 and 657309.4.peg.2418) or 657309.4.peg.3226

66. isotetradecanoyl-phosphatidate cytidylyltransferase
   CTP + H+ + 1,2-diisotetradecanoyl-sn-glycerol 3-phosphate (12-methyl-tridecanoyl, iso-C14) → CDP-1,2-diisotetradecanoylglycerol (12-methyl-tridecanoyl, iso-C14) + Diphosphate  (cytosol)
   Genes: 657309.4.peg.1953 or 657309.4.peg.2419

67. isotetradecanoyl-CDPdiacylglycerol-serine O-phosphatidyltransferase
   CDP-1,2-diisotetradecanoylglycerol (12-methyl-tridecanoyl, iso-C14) + L-serine → CMP + H+ + Phosphatidylserine (12-methyl-tridecanoyl, iso-C14)  (cytosol)
   Genes: 657309.4.peg.4656

68. isotetradecanoyl-phosphatidylserine decarboxylase
   H+ + Phosphatidylserine (12-methyl-tridecanoyl, iso-C14) → CO2 + Phosphatidylethanolamine (12-methyl-tridecanoyl, iso-C14)  (cytosol)
   Genes: 657309.4.peg.4657

69. isopentadecanoyl-1-acylglycerol-3-phosphate O-acyltransferase
   1-isopentadecanoyl-sn-glycerol 3-phosphate (13-methyl-tetradecanoyl, iso-C15) + fa3coa,Iso-C15:0 CoA Isopentadecanoyl-CoA → CoA + H+ + 1,2-diisopentadecanoyl-sn-glycerol 3-phosphate (13-methyl-tetradecanoyl, iso-C15)  (cytosol)
   Genes: (657309.4.peg.2417 and 657309.4.peg.2418) or 657309.4.peg.3226

70. isopentadecanoyl-phosphatidate cytidylyltransferase
   CTP + H+ + 1,2-diisopentadecanoyl-sn-glycerol 3-phosphate (13-methyl-tetradecanoyl, iso-C15) → CDP-1,2-diisopentadecanoylglycerol (13-methyl-tetradecanoyl, iso-C15) + Diphosphate  (cytosol)
   Genes: 657309.4.peg.1953 or 657309.4.peg.2419

71. isopentadecanoyl-CDPdiacylglycerol-serine O-phosphatidyltransferase
   CDP-1,2-diisopentadecanoylglycerol (13-methyl-tetradecanoyl, iso-C15) + L-serine → CMP + H+ + Phosphatidylserine (13-methyl-tetradecanoyl, iso-C15)  (cytosol)
   Genes: 657309.4.peg.4656

72. isopentadecanoyl-phosphatidylserine decarboxylase
   H+ + Phosphatidylserine (13-methyl-tetradecanoyl, iso-C15) → CO2 + Phosphatidylethanolamine (13-methyl-tetradecanoyl, iso-C15)  (cytosol)
   Genes: 657309.4.peg.4657

73. isoheptadecanoyl-1-acylglycerol-3-phosphate O-acyltransferase
   1-isoheptadecanoyl-sn-glycerol 3-phosphate (15-methyl-hexadecanoyl, iso-C17) + fa11coa, Iso-C17:0 CoA Isoheptadecanoyl-CoA → CoA + 1,2-diisoheptadecanoyl-sn-glycerol 3-phosphate (15-methyl-hexadecanoyl, iso-C17)  (cytosol)
   Genes: (657309.4.peg.2417 and 657309.4.peg.2418) or 657309.4.peg.3226

74. isoheptadecanoyl-phosphatidate cytidylyltransferase
   CTP + H+ + 1,2-diisoheptadecanoyl-sn-glycerol 3-phosphate (15-methyl-hexadecanoyl, iso-C17) → CDP-1,2-diisoheptadecanoylglycerol (15-methyl-hexadecanoyl, iso-C17) + Diphosphate  (cytosol)
   Genes: 657309.4.peg.1953 or 657309.4.peg.2419

75. isoheptadecanoyl-CDPdiacylglycerol-serine O-phosphatidyltransferase
   CDP-1,2-diisoheptadecanoylglycerol (15-methyl-hexadecanoyl, iso-C17) + L-serine → CMP + H+ + Phosphatidylserine (15-methyl-hexadecanoyl, iso-C17)  (cytosol)
   Genes: 657309.4.peg.4656

76. isoheptadecanoyl-phosphatidylserine decarboxylase
   H+ + Phosphatidylserine (15-methyl-hexadecanoyl, iso-C17) → CO2 + Phosphatidylethanolamine (15-methyl-hexadecanoyl, iso-C17)  (cytosol)
   Genes: 657309.4.peg.4657

77. isohexadecanoyl-1-acylglycerol-3-phosphate O-acyltransferase
   1-isohexadecanoyl-sn-glycerol 3-phosphate (14-methyl-pentadecanoyl, iso-C16) + fa6coa,Iso-C16:0 CoA Isohexadecanoyl-CoA → CoA + H+ + 1,2-diisohexadecanoyl-sn-glycerol 3-phosphate (14-methyl-pentadecanoyl, iso-C16)  (cytosol)
   Genes: (657309.4.peg.2417 and 657309.4.peg.2418) or 657309.4.peg.3226

78. isohexadecanoyl-phosphatidate cytidylyltransferase
   CTP + H+ + 1,2-diisohexadecanoyl-sn-glycerol 3-phosphate (14-methyl-pentadecanoyl, iso-C16) → CDP-1,2-diisohexadecanoylglycerol (14-methyl-pentadecanoyl, iso-C16) + Diphosphate  (cytosol)
   Genes: 657309.4.peg.1953 or 657309.4.peg.2419

79. isohexadecanoyl-CDPdiacylglycerol-serine O-phosphatidyltransferase
   CDP-1,2-diisohexadecanoylglycerol (14-methyl-pentadecanoyl, iso-C16) + L-serine → CMP + H+ + Phosphatidylserine (14-methyl-pentadecanoyl, iso-C16)  (cytosol)
   Genes: 657309.4.peg.4656

80. isohexadecanoyl-phosphatidylserine decarboxylase
   H+ + Phosphatidylserine (14-methyl-pentadecanoyl, iso-C16) → CO2 + Phosphatidylethanolamine (14-methyl-pentadecanoyl, iso-C16)  (cytosol)
   Genes: 657309.4.peg.4657

81. anteisopentadecanoyl-1-acylglycerol-3-phosphate O-acyltransferase
   1-anteisopentadecanoyl-sn-glycerol 3-phosphate (12-methyl-tetradecanoyl, anteiso-C15) + fa4coa,Anteiso-C15:0 CoA Anteisopentadecanoyl-CoA → CoA + H+ + 1,2-dianteisopentadecanoyl-sn-glycerol 3-phosphate (12-methyl-tetradecanoyl, anteiso-C15)  (cytosol)
   Genes: (657309.4.peg.2417 and 657309.4.peg.2418) or 657309.4.peg.3226

82. anteisopentadecanoyl-phosphatidate cytidylyltransferase
   CTP + H+ + 1,2-dianteisopentadecanoyl-sn-glycerol 3-phosphate (12-methyl-tetradecanoyl, anteiso-C15) → CDP-1,2-dianteisopentadecanoylglycerol (12-methyl-tetradecanoyl, anteiso-C15) + Diphosphate  (cytosol)
   Genes: 657309.4.peg.1953 or 657309.4.peg.2419

83. anteisopentadecanoyl-CDPdiacylglycerol-serine O-phosphatidyltransferase
   CDP-1,2-dianteisopentadecanoylglycerol (12-methyl-tetradecanoyl, anteiso-C15) + L-serine → CMP + H+ + Phosphatidylserine (12-methyl-tetradecanoyl, anteiso-C15)  (cytosol)
   Genes: 657309.4.peg.4656

84. anteisopentadecanoyl-phosphatidylserine decarboxylase
   H+ + Phosphatidylserine (12-methyl-tetradecanoyl, anteiso-C15) → CO2 + Phosphatidylethanolamine (12-methyl-tetradecanoyl, anteiso-C15)  (cytosol)
   Genes: 657309.4.peg.4657

85. anteisoheptadecanoyl-1-acylglycerol-3-phosphate O-acyltransferase
   1-anteisoheptadecanoyl-sn-glycerol 3-phosphate (14-methyl-hexadecanoyl, anteiso-C17) + fa12coa,Anteiso-C17:0 CoA Anteisoheptadecanoyl-CoA → CoA + 1,2-dianteisoheptadecanoyl-sn-glycerol 3-phosphate (14-methyl-hexadecanoyl, anteiso-C17)  (cytosol)
   Genes: (657309.4.peg.2417 and 657309.4.peg.2418) or 657309.4.peg.3226

86. anteisoheptadecanoyl-phosphatidate cytidylyltransferase
   CTP + H+ + 1,2-dianteisoheptadecanoyl-sn-glycerol 3-phosphate (14-methyl-hexadecanoyl, anteiso-C17) → CDP-1,2-dianteisoheptadecanoylglycerol (14-methyl-hexadecanoyl, anteiso-C17) + Diphosphate  (cytosol)
   Genes: 657309.4.peg.1953 or 657309.4.peg.2419

87. anteisoheptadecanoyl-CDPdiacylglycerol-serine O-phosphatidyltransferase
   CDP-1,2-dianteisoheptadecanoylglycerol (14-methyl-hexadecanoyl, anteiso-C17) + L-serine → CMP + H+ + Phosphatidylserine (14-methyl-hexadecanoyl, anteiso-C17)  (cytosol)
   Genes: 657309.4.peg.4656

88. anteisoheptadecanoyl-phosphatidylserine decarboxylase
   H+ + Phosphatidylserine (14-methyl-hexadecanoyl, anteiso-C17) → CO2 + Phosphatidylethanolamine (14-methyl-hexadecanoyl, anteiso-C17)  (cytosol)
   Genes: 657309.4.peg.4657

89. CDP-diacylglycerol synthetase (n-C12:0), EC 2.7.7.41
   CTP + H+ + 1,2-didodecanoyl-sn-glycerol 3-phosphate → CDP-1,2-didodecanoylglycerol + Diphosphate  (cytosol)
   Genes: 657309.4.peg.1953 or 657309.4.peg.2419

90. Phosphatidylserine syntase (n-C12:0), EC 2.7.8.8
   CDP-1,2-didodecanoylglycerol + L-serine → CMP + H+ + phosphatidylserine (didodecanoyl, n-C12:0)  (cytosol)
   Genes: 657309.4.peg.4656

91. Phosphatidylserine decarboxylase (n-C12:0), EC 4.1.1.65
   H+ + phosphatidylserine (didodecanoyl, n-C12:0) → CO2 + phosphatidylethanolamine (didodecanoyl, n-C12:0)  (cytosol)
   Genes: 657309.4.peg.4657

92. 1-tetradecanoyl-sn-glycerol 3-phosphate O-acyltransferase (n-C14:0), EC 2.3.1.51
   1-tetradecanoyl-sn-glycerol 3-phosphate + Myristoyl-ACP (n-C14:0ACP) → acyl carrier protein + 1,2-ditetradecanoyl-sn-glycerol 3-phosphate  (cytosol)
   Genes: (657309.4.peg.2417 and 657309.4.peg.2418) or 657309.4.peg.3226

93. 1-tetradec-7-enoyl-sn-glycerol 3-phosphate O-acyltransferase (n-C14:1), EC 2.3.1.51
   1-tetradec-7-enoyl-sn-glycerol 3-phosphate + cis-tetradec-7-enoyl-[acyl-carrier protein] (n-C14:1) → acyl carrier protein + 1,2-ditetradec-7-enoyl-sn-glycerol 3-phosphate  (cytosol)
   Genes: (657309.4.peg.2417 and 657309.4.peg.2418) or 657309.4.peg.3226

94. CDP-diacylglycerol synthetase (n-C14:1), EC 2.7.7.41
   CTP + H+ + 1,2-ditetradec-7-enoyl-sn-glycerol 3-phosphate → CDP-1,2-ditetradec-7-enoylglycerol + Diphosphate  (cytosol)
   Genes: 657309.4.peg.1953 or 657309.4.peg.2419

95. Phosphatidylserine syntase (n-C14:1)
   CDP-1,2-ditetradec-7-enoylglycerol + L-serine → CMP + H+ + phosphatidylserine (ditetradec-7-enoyl, n-C14:1)  (cytosol)
   Genes: 657309.4.peg.4656

96. Phosphatidylserine decarboxylase (n-C14:1)
   H+ + phosphatidylserine (ditetradec-7-enoyl, n-C14:1) → CO2 + phosphatidylethanolamine (ditetradec-7-enoyl, n-C14:1)  (cytosol)
   Genes: 657309.4.peg.4657

97. 1-hexadecanoyl-sn-glycerol 3-phosphate O-acyltransferase (n-C16:0), EC 2.3.1.51
   1-hexadecanoyl-sn-glycerol 3-phosphate + Palmitoyl-ACP (n-C16:0ACP) → acyl carrier protein + 1,2-dihexadecanoyl-sn-glycerol 3-phosphate  (cytosol)
   Genes: (657309.4.peg.2417 and 657309.4.peg.2418) or 657309.4.peg.3226

98. 1-hexadec-7-enoyl-sn-glycerol 3-phosphate O-acyltransferase (n-C16:1), EC 2.3.1.51
   1-hexadec-9-enoyl-sn-glycerol 3-phosphate + cis-hexadec-9-enoyl-[acyl-carrier protein] (n-C16:1) → acyl carrier protein + 1,2-dihexadec-9-enoyl-sn-glycerol 3-phosphate  (cytosol)
   Genes: (657309.4.peg.2417 and 657309.4.peg.2418) or 657309.4.peg.3226

99. CDP-diacylglycerol synthetase (n-C16:1), EC 2.7.7.41
   CTP + H+ + 1,2-dihexadec-9-enoyl-sn-glycerol 3-phosphate → CDP-1,2-dihexadec-9-enoylglycerol + Diphosphate  (cytosol)
   Genes: 657309.4.peg.1953 or 657309.4.peg.2419

100. Phosphatidylserine syntase (n-C16:1), EC 2.7.8.8
   CDP-1,2-dihexadec-9-enoylglycerol + L-serine → CMP + H+ + phosphatidylserine (dihexadec-9-enoyl, n-C16:1)  (cytosol)
   Genes: 657309.4.peg.4656

101. Phosphatidylserine decarboxylase (n-C16:1), EC 4.1.1.65
   H+ + phosphatidylserine (dihexadec-9-enoyl, n-C16:1) → CO2 + phosphatidylethanolamine (dihexadec-9enoyl, n-C16:1)  (cytosol)
   Genes: 657309.4.peg.4657

102. 1-octadecanoyl-sn-glycerol 3-phosphate O-acyltransferase (n-C18:0), EC 2.3.1.51
   1-octadecanoyl-sn-glycerol 3-phosphate + Octadecanoyl-ACP (n-C18:0ACP) → acyl carrier protein + 1,2-dioctadecanoyl-sn-glycerol 3-phosphate  (cytosol)
   Genes: (657309.4.peg.2417 and 657309.4.peg.2418) or 657309.4.peg.3226

103. 1-octadec-7-enoyl-sn-glycerol 3-phosphate O-acyltransferase (n-C18:1), EC 2.3.1.51
   1-octadec-11-enoyl-sn-glycerol 3-phosphate + cis-octadec-11-enoyl-[acyl-carrier protein] (n-C18:1) → acyl carrier protein + 1,2-dioctadec-11-enoyl-sn-glycerol 3-phosphate  (cytosol)
   Genes: (657309.4.peg.2417 and 657309.4.peg.2418) or 657309.4.peg.3226

104. CDP-diacylglycerol synthetase (n-C18:1), EC 2.7.7.41
   CTP + H+ + 1,2-dioctadec-11-enoyl-sn-glycerol 3-phosphate → CDP-1,2-dioctadec-11-enoylglycerol + Diphosphate  (cytosol)
   Genes: 657309.4.peg.1953 or 657309.4.peg.2419

105. Phosphatidylserine syntase (n-C18:1), EC 2.7.8.8
   CDP-1,2-dioctadec-11-enoylglycerol + L-serine → CMP + H+ + phosphatidylserine (dioctadec-11-enoyl, n-C18:1)  (cytosol)
   Genes: 657309.4.peg.4656

106. Phosphatidylserine decarboxylase (n-C18:1), EC 4.1.1.65
   H+ + phosphatidylserine (dioctadec-11-enoyl, n-C18:1) → CO2 + phosphatidylethanolamine (dioctadec-11-enoyl, n-C18:1)  (cytosol)
   Genes: 657309.4.peg.4657

107. apolipoprotein N acyl transferase
   Acetyl-CoA + H2O + 2,3,4,5-Tetrahydrodipicolinate ⇌ N Acetyl L 2 amino 6 oxopimelate + CoA  (cytosol)
   Genes: 657309.4.peg.1482

108. Glycerophosphodiester Phosphodiesterase (Glycerophosphocholine), EC 3.1.4.2, 3.1.4.46
   sn-Glycero-3-phosphocholine + H2O → Choline + Glycerol 3-phosphate + H+  (cytosol)
   Genes: 657309.4.peg.1350 or 657309.4.peg.1684 or 657309.4.peg.2877 or 657309.4.peg.2990 or (657309.4.peg.2999 and 657309.4.peg.3000) or 657309.4.peg.3192 or 657309.4.peg.4289 or 657309.4.peg.680 or 657309.4.peg.686

109. Glycerophosphodiester phosphodiesterase (Glycerophosphoethanolamine), EC 3.1.4.2, 3.1.4.46
   sn-Glycero-3-phosphoethanolamine + H2O → Ethanolamine + Glycerol 3-phosphate + H+  (cytosol)
   Genes: 657309.4.peg.1350 or 657309.4.peg.1684 or 657309.4.peg.2877 or 657309.4.peg.2990 or (657309.4.peg.2999 and 657309.4.peg.3000) or 657309.4.peg.3192 or 657309.4.peg.4289 or 657309.4.peg.680 or 657309.4.peg.686

110. Glycerophosphodiester phosphodiesterase (Glycerophosphoglycerol), EC 3.1.4.46
   Glycerophosphoglycerol + H2O → Glycerol 3-phosphate + Glycerol + H+  (cytosol)
   Genes: 657309.4.peg.1350 or 657309.4.peg.1684 or 657309.4.peg.2877 or 657309.4.peg.2990 or (657309.4.peg.2999 and 657309.4.peg.3000) or 657309.4.peg.3192 or 657309.4.peg.4289 or 657309.4.peg.680 or 657309.4.peg.686

Subsystem: Glycerophospholipid metabolism